Core_model_1_0_0_alpha (Subasree514/Flux_Simulations), a genome-scale metabolic model of an organism or community that the file does not name: subsystems with one or two reactions (part 1 of 2)

CDP-diacylglycerolbiosynthesisII
1. 1-ACYLGLYCEROL-3-P-ACYLTRANSFER-RXN:1-acylglycerol-3-phosphate O-acyltransferase (1_ACYLGLYCEROL_3_P_ACYLTRANSFER_RXN_p), EC 2.3.1.51
   ACYL-SN-GLYCEROL-3P + Fatty_acyl_ACP -> L-PHOSPHATIDATE + ACP  (plastid)

CDP-diacylglycerol biosynthesis II
1. 1-ACYLGLYCEROL-3-P-ACYLTRANSFER-RXN:1-acylglycerol-3-phosphate O-acyltransferase (1_ACYLGLYCEROL_3_P_ACYLTRANSFER_RXN_p), EC 2.3.1.51
   ACYL-SN-GLYCEROL-3P + Fatty_acyl_ACP -> L-PHOSPHATIDATE + ACP  (plastid)
2. GLYC3PDEHYDROGBIOSYN-RXN:Glycerol-3-phosphate dehydrogenase (NAD(P)+) (GLYC3PDEHYDROGBIOSYN_RXN_c), EC 1.1.1.94
   H+ + NADH + DIHYDROXY-ACETONE-PHOSPHATE -> NAD + GLYCEROL-3P  (cytoplasm)

mannitol degradation II
1. 1.1.1.255-RXN_c (1.1.1.255_RXN_c)
   D-Mannitol + NAD -> H+ + MANNOSE + NADH  (cytoplasm)
2. MANNPISOM-RXN:Mannose-6-phosphate isomerase (MANNPISOM_RXN_c), EC 5.3.1.8
   FRUCTOSE-6P <-> MANNOSE-6P  (cytoplasm)

gluconeogenesis
1. MALIC-NAD-RXN:Malate dehydrogenase (oxaloacetate decarboxylating) (1.1.1.39_RXN_m), EC 1.1.1.38
   L-Malate + NAD -> CARBON-DIOXIDE + Pyruvate + NADH  (mitochondrion)

purinedegradationIII(anaerobic), purinedegradationII(anaerobic), formateoxidationtoCOless_thansubgreater_than2less_than/subgreater_than
1. 1.2.1.2-RXN:NIL (1.2.1.2_RXN_m)
   NAD + Formate -> CARBON-DIOXIDE + NADH  (mitochondrion)
2. 1.2.1.2-RXN:NIL (1.2.1.2_RXN_p)
   NAD + Formate -> CARBON-DIOXIDE + NADH  (plastid)

glycolysisIV(plantcytosol)
1. 1.2.1.9-RXN:Glyceraldehyde-3-phosphate dehydrogenase (NADP+) (1.2.1.9_RXN_c)
   NADP + H2O + Glyceraldehyde3-phosphate -> 2 H+ + 3-Phosphoglycerate + NADPH  (cytoplasm)
2. 2.7.1.90-RXN:Diphosphate--fructose-6-phosphate 1-phosphotransferase (2.7.1.90_RXN_c)
   FRUCTOSE-6P + PPi <-> H+ + FRUCTOSE-16-DIPHOSPHATE + Pi  (cytoplasm)

formylTHFbiosynthesisI, formylTHFbiosynthesisII, folatetransformations
1. 1.5.1.20-RXN:Methylenetetrahydrofolate reductase (NADPH) (1.5.1.20_RXN_c)
   H+ + NADH + METHYLENE-THF -> 5-METHYL-THF + NAD  (cytoplasm)

sulfatereductionII(assimilatory)
1. 1.8.4.9-RXN:Adenylyl-sulfate reductase (glutathione) (1.8.4.9_RXN_p)
   2 GSH + APS -> OXIDIZED-GLUTATHIONE + 2 H+ + Sulfite + AMP  (plastid)
2. SULFITE-REDUCTASE-FERREDOXIN-RXN:Sulfite reductase (ferredoxin) (SULFITE_REDUCTASE_FERREDOXIN_RXN_p), EC 1.8.7.1
   6 Reduced_ferredoxins + Sulfite + 8 H+ -> 3 H2O + 6 Oxidized_ferredoxins + H2S  (plastid)

TCAcyclevariationIII(eukaryotic)
1. ISOCITRATE-DEHYDROGENASE-NAD+-RXN:Isocitrate dehydrogenase (NAD+) (ISOCITRATE_DEHYDROGENASE_NAD_RXN_m), EC 1.1.1.41
   THREO-DS-ISO-CITRATE + NAD -> CARBON-DIOXIDE + 2-KETOGLUTARATE + NADH  (mitochondrion)
2. 2OXOGLUTARATEDEH-RXN:NIL (2OXOGLUTARATEDEH_RXN_m)
   CO-A + 2-KETOGLUTARATE + NAD -> CARBON-DIOXIDE + SUC-COA + NADH  (mitochondrion)

Cholinebiosynthesis
1. 2.1.1.103-RXN (2.1.1.103_RXN_c)
   PHOSPHORYL-ETHANOLAMINE + S-ADENOSYLMETHIONINE -> H+ + N-methylethanolamine phosphate + ADENOSYL-HOMO-CYS  (cytoplasm)

Choline Biosynthesis
1. 2.1.1.103-RXN (2.1.1.103_RXN_c)
   PHOSPHORYL-ETHANOLAMINE + S-ADENOSYLMETHIONINE -> H+ + N-methylethanolamine phosphate + ADENOSYL-HOMO-CYS  (cytoplasm)

Lysophosphatidylcholinebiosynthesis
1. 2.3.1.23-RXN:Lysophosphatidylcholine acyltransferase (2.3.1.23_RXN_p)
   2-Lysophosphatidylcholines [endoplasmic reticulum] + Acyl_CoA [plastid] <-> PHOSPHATIDYL-CHOLINE [endoplasmic reticulum] + CO-A [plastid]
2. PHOSPHOLIPASE-A2-RXN:Phospholipase (PHOSPHOLIPASE_A2_RXN_c), EC 3.1.1.4
   PHOSPHATIDYL-CHOLINE [endoplasmic reticulum] + H2O [cytoplasm] -> H+ [cytoplasm] + Fatty-Acids [cytoplasm] + 2-Lysophosphatidylcholines [endoplasmic reticulum]

coniferinmetabolism
1. 2.4.1.111-RXN:Coniferyl-alcohol glucosyltransferase (2.4.1.111_RXN_c)
   UDP_GLUCOSE + CONIFERYL-ALCOHOL -> coniferin + UDP + H+  (cytoplasm)
2. CONIFERIN-BETA-GLUCOSIDASE-RXN:Coniferin β-glucosidase (CONIFERIN_BETA_GLUCOSIDASE_RXN_c), EC 3.2.1.126
   coniferin + H2O -> beta-D-Glucose + CONIFERYL-ALCOHOL  (cytoplasm)

coniferin metabolism
1. 2.4.1.111-RXN:Coniferyl-alcohol glucosyltransferase (2.4.1.111_RXN_c)
   UDP_GLUCOSE + CONIFERYL-ALCOHOL -> coniferin + UDP + H+  (cytoplasm)
2. CONIFERIN-BETA-GLUCOSIDASE-RXN:Coniferin β-glucosidase (CONIFERIN_BETA_GLUCOSIDASE_RXN_c), EC 3.2.1.126
   coniferin + H2O -> beta-D-Glucose + CONIFERYL-ALCOHOL  (cytoplasm)

monogalactosyldiacylglycerolbiosynthesis
1. UDPGLUCEPIM-RXN:UDP-glucose 4-epimerase (UDPGLUCEPIM_RXN_c), EC 5.1.3.2
   UDP_GLUCOSE <-> UDP-D-Galactose  (cytoplasm)
2. 2.4.1.46-RXN:UDP-galactose:DAG galactosyltransferase (2.4.1.46_RXN_p)
   UDP-D-Galactose [cytoplasm] + 1,2-Diacyl-sn-glycerol [plastid] -> D-Galactosyl-12-diacyl-glycerols [plastid] + UDP [cytoplasm] + H+ [cytoplasm]

galactolipid biosynthesis I
1. 2.4.1.46-RXN:UDP-galactose:DAG galactosyltransferase (2.4.1.46_RXN_p)
   UDP-D-Galactose [cytoplasm] + 1,2-Diacyl-sn-glycerol [plastid] -> D-Galactosyl-12-diacyl-glycerols [plastid] + UDP [cytoplasm] + H+ [cytoplasm]
2. RXN-1225:digalactosyldiacylglycerol synthase (RXN_1225_p), EC 2.4.1.241
   UDP-D-Galactose [cytoplasm] + D-Galactosyl-12-diacyl-glycerols [plastid] -> Galactosyl-galactosyl-diacyl-glycerols [plastid] + UDP [cytoplasm] + H+ [cytoplasm]

GDP-mannosebiosynthesisI, colanicacidbuildingblocksbiosynthesis, ascorbatebiosynthesisI(L-galactosepathway), GDP-mannosemetabolism, GDP-mannosebiosynthesisII
1. 2.7.7.13-RXN:Mannose-1-phosphate guanylyltransferase (2.7.7.13_RXN_c)
   H+ + MANNOSE-1P + GTP -> GDP-MANNOSE + PPi  (cytoplasm)

PEbiosynthesis
1. 2.7.7.14-RXN (2.7.7.14_RXN_m)
   CTP + H+ + PHOSPHORYL-ETHANOLAMINE -> CDP-ETHANOLAMINE + PPi  (mitochondrion)

PCbiosynthesis
1. 2.7.7.15-RXN_m (2.7.7.15_RXN_m)
   CTP + H+ + PHOSPHORYL-CHOLINE <-> CDP-CHOLINE + PPi  (mitochondrion)

GDP-glucosebiosynthesis
1. 2.7.7.34-RXN:Glucose-1-phosphate guanylyltransferase (2.7.7.34_RXN_c)
   H+ + GLC-1-P + GTP -> PPi + GDP-D-GLUCOSE  (cytoplasm)

Phosphatidylinositolbiosynthesis
1. 2.7.8.11-RXN:phosphatidylinositol synthase (2.7.8.11_RXN_r)
   CDPDIACYLGLYCEROL [plastid] + MYO-INOSITOL [cytoplasm] -> L-1-phosphatidyl-inositols [endoplasmic reticulum] + H+ [cytoplasm] + CMP [plastid]

Phosphatidylinositol Biosynthesis
1. 2.7.8.11-RXN:phosphatidylinositol synthase (2.7.8.11_RXN_r)
   CDPDIACYLGLYCEROL [plastid] + MYO-INOSITOL [cytoplasm] -> L-1-phosphatidyl-inositols [endoplasmic reticulum] + H+ [cytoplasm] + CMP [plastid]

sucrosedegradationIII
1. 3.2.1.48-RXN:NIL (3.2.1.48_RXN_c), EC 3.2.1.26
   H2O + Sucrose -> beta-D-Glucose + FRU  (cytoplasm)
2. 3.2.1.48-RXN:NIL (3.2.1.48_RXN_v), EC 3.2.1.26
   H2O + Sucrose -> FRU + beta-D-Glucose  (vacuole)

vitaminEbiosynthesis, tyrosinedegradationI
1. 4-HYDROXYPHENYLPYRUVATE-DIOXYGENASE-RXN:NIL (4_HYDROXYPHENYLPYRUVATE_DIOXYGENASE_RXN_c), EC 1.13.11.27
   P-HYDROXY-PHENYLPYRUVATE + OXYGEN-MOLECULE -> CARBON-DIOXIDE + Homogentisate  (cytoplasm)

vitamin E biosynthesis (tocopherols)
1. 4-HYDROXYPHENYLPYRUVATE-DIOXYGENASE-RXN:NIL (4_HYDROXYPHENYLPYRUVATE_DIOXYGENASE_RXN_c), EC 1.13.11.27
   P-HYDROXY-PHENYLPYRUVATE + OXYGEN-MOLECULE -> CARBON-DIOXIDE + Homogentisate  (cytoplasm)

glycolysisI, glycolysisIV(plantcytosol)
1. 6PFRUCTPHOS-RXN:NIL (6PFRUCTPHOS_RXN_c), EC 2.7.1.11
   FRUCTOSE-6P + ATP -> H+ + FRUCTOSE-16-DIPHOSPHATE + ADP  (cytoplasm)
2. 6PFRUCTPHOS-RXN:NIL (6PFRUCTPHOS_RXN_p), EC 2.7.1.11
   ATP + FRUCTOSE-6P -> H+ + FRUCTOSE-16-DIPHOSPHATE + ADP  (plastid)

oxidativeethanoldegradationIII, oxidativeethanoldegradationI, acetateconversiontoacetyl-CoA
1. ACETATE--COA-LIGASE-RXN:acetate--CoA ligase (ACETATE_COA_LIGASE_RXN_x), EC 6.2.1.1
   ATP + Acetate + CO-A -> AMP + ACETYL-COA + PPi  (peroxisome)
2. ACETATE--COA-LIGASE-RXN:acetate--CoA ligase (ACETATE__COA_LIGASE_RXN_p), EC 6.2.1.1
   CO-A + ATP + Acetate -> AMP + ACETYL-COA + PPi  (plastid)

acetate conversion to acetyl-CoA
1. ACETATE--COA-LIGASE-RXN:acetate--CoA ligase (ACETATE_COA_LIGASE_RXN_x), EC 6.2.1.1
   ATP + Acetate + CO-A -> AMP + ACETYL-COA + PPi  (peroxisome)
2. ACETATE--COA-LIGASE-RXN:acetate--CoA ligase (ACETATE__COA_LIGASE_RXN_p), EC 6.2.1.1
   CO-A + ATP + Acetate -> AMP + ACETYL-COA + PPi  (plastid)

polyhydroxybutyratebiosynthesis, mevalonatepathway
1. ACETYL-COA-ACETYLTRANSFER-RXN:Acetyl-CoA C-acetyltransferase (ACETYL_COA_ACETYLTRANSFER_RXN_x), EC 2.3.1.9
   ACETOACETYL-COA + CO-A -> 2 ACETYL-COA  (peroxisome)

mevalonate pathway I
1. ACETYL-COA-ACETYLTRANSFER-RXN:Acetyl-CoA C-acetyltransferase (ACETYL_COA_ACETYLTRANSFER_RXN_x), EC 2.3.1.9
   ACETOACETYL-COA + CO-A -> 2 ACETYL-COA  (peroxisome)
2. HYPO IPP biosynthesis (IPP_biosynthesis_c)
   2 NADPH + 3 ATP + H2O + 3 ACETYL-COA -> DELTA3-ISOPENTENYL-PP + 3 CO-A + CARBON-DIOXIDE + 2 NADP + Pi + 3 ADP  (cytoplasm)

polyhydroxybutanoate biosynthesis
1. ACETYL-COA-ACETYLTRANSFER-RXN:Acetyl-CoA C-acetyltransferase (ACETYL_COA_ACETYLTRANSFER_RXN_x), EC 2.3.1.9
   ACETOACETYL-COA + CO-A -> 2 ACETYL-COA  (peroxisome)

salvagepathwaysofpurinenucleosidesII(plant)
1. ADENOSINE-KINASE-RXN:Adenosine kinase (ADENOSINE_KINASE_RXN_c), EC 2.7.1.20
   Adenosine + ATP -> H+ + AMP + ADP  (cytoplasm)

adenine and adenosine salvage II
1. ADENOSINE-KINASE-RXN:Adenosine kinase (ADENOSINE_KINASE_RXN_c), EC 2.7.1.20
   Adenosine + ATP -> H+ + AMP + ADP  (cytoplasm)

methioninedegradationI(tohomocysteine), less_thanigreater_thanSless_than/igreater_than-adenosyl-L-methioninecycle
1. ADENOSYLHOMOCYSTEINASE-RXN:Adenosylhomocysteinase (ADENOSYLHOMOCYSTEINASE_RXN_c), EC 3.3.1.1
   H2O + ADENOSYL-HOMO-CYS -> HOMO-CYS + Adenosine  (cytoplasm)

L-methionine degradation I (to L-homocysteine)
1. ADENOSYLHOMOCYSTEINASE-RXN:Adenosylhomocysteinase (ADENOSYLHOMOCYSTEINASE_RXN_c), EC 3.3.1.1
   H2O + ADENOSYL-HOMO-CYS -> HOMO-CYS + Adenosine  (cytoplasm)
2. S-ADENMETSYN-RXN:Methionine adenosyltransferase (S_ADENMETSYN_RXN_c), EC 2.5.1.6
   H2O + ATP + L-Methionine -> Pi + S-ADENOSYLMETHIONINE + PPi  (cytoplasm)

adenosine deoxyribonucleotides de novo biosynthesis I
1. ADPREDUCT-RXN:NIL (ADPREDUCT_RXN_p), EC 1.17.4.1
   ADP + Reduced thioredoxin -> Oxidized thioredoxin + dADP + H2O  (plastid)
2. DADPKIN-RXN:NIL (DADPKIN_RXN_p), EC 2.7.4.6
   dADP + ATP -> dATP + ADP  (plastid)

inosine-5'-phosphatebiosynthesisII
1. AIRCARBOXY-RXN:Phosphoribosylaminoimidazole carboxylase (AIRCARBOXY_RXN_p), EC 4.1.1.21
   5-PHOSPHORIBOSYL-5-AMINOIMIDAZOLE + CARBON-DIOXIDE -> PHOSPHORIBOSYL-CARBOXY-AMINOIMIDAZOLE + 2 H+  (plastid)

glycinebiosynthesisIII
1. ALANINE--GLYOXYLATE-AMINOTRANSFERASE-RXN:Alanine--glyoxylate aminotransferase (ALANINE_GLYOXYLATE_AMINOTRANSFERASE_RXN_x), EC 2.6.1.44
   L-ALPHA-ALANINE + Glyoxalate -> Pyruvate + Glycine  (peroxisome)

glycine biosynthesis III
1. ALANINE--GLYOXYLATE-AMINOTRANSFERASE-RXN:Alanine--glyoxylate aminotransferase (ALANINE_GLYOXYLATE_AMINOTRANSFERASE_RXN_x), EC 2.6.1.44
   L-ALPHA-ALANINE + Glyoxalate -> Pyruvate + Glycine  (peroxisome)

pyruvatefermentationtoethanolII, oxidativeethanoldegradationI
1. ALCOHOL-DEHYDROG-RXN:NIL (ALCOHOL_DEHYDROG_RXN_c), EC 1.1.1.1
   NAD + Ethanol <-> H+ + NADH + Acetaldehyde  (cytoplasm)

pyruvate fermentation to ethanol II
1. ALCOHOL-DEHYDROG-RXN:NIL (ALCOHOL_DEHYDROG_RXN_c), EC 1.1.1.1
   NAD + Ethanol <-> H+ + NADH + Acetaldehyde  (cytoplasm)

purinedegradationI(aerobic), salvagepathwaysofpurinenucleosidesII(plant)
1. AMP-DEAMINASE-RXN:NIL (AMP_DEAMINASE_RXN_c), EC 3.5.4.6
   H2O + AMP + H+ -> IMP + NH3  (cytoplasm)

purine nucleotides degradation I (plants)
1. AMP-DEAMINASE-RXN:NIL (AMP_DEAMINASE_RXN_c), EC 3.5.4.6
   H2O + AMP + H+ -> IMP + NH3  (cytoplasm)
2. IMP-DEHYDROG-RXN:NIL (IMP_DEHYDROG_RXN_c), EC 1.1.1.205
   NAD + H2O + IMP -> H+ + NADH + XANTHOSINE-5-PHOSPHATE  (cytoplasm)

ureacycle, citrullinebiosynthesis, argininedegradationI(arginasepathway), argininedegradationVII(arginase3pathway), argininedegradationVI(arginase2pathway)
1. ARGINASE-RXN:Arginase (ARGINASE_RXN_m), EC 3.5.3.1
   L-Arginine + H2O -> L-ORNITHINE + Urea  (mitochondrion)

L-arginine degradation VII (arginase 3 pathway)
1. ARGINASE-RXN:Arginase (ARGINASE_RXN_m), EC 3.5.3.1
   L-Arginine + H2O -> L-ORNITHINE + Urea  (mitochondrion)

ureacycle, citrulline-nitricoxidecycle, argininebiosynthesisIII, argininebiosynthesisIV, argininebiosynthesisI, argininebiosynthesisII(acetylcycle)
1. ARGSUCCINSYN-RXN:argininosuccinate synthetase (ARGSUCCINSYN_RXN_p), EC 6.3.4.5
   L-ASPARTATE + ATP + L-CITRULLINE -> PPi + H+ + AMP + L-ARGININO-SUCCINATE  (plastid)
2. ARGSUCCINLYA-RXN:Argininosuccinate lyase (ARGSUCCINLYA_RXN_p), EC 4.3.2.1
   L-ARGININO-SUCCINATE -> L-Arginine + Fumarate  (plastid)

nitric oxide biosynthesis II
1. ARGSUCCINSYN-RXN:argininosuccinate synthetase (ARGSUCCINSYN_RXN_p), EC 6.3.4.5
   L-ASPARTATE + ATP + L-CITRULLINE -> PPi + H+ + AMP + L-ARGININO-SUCCINATE  (plastid)
2. ARGSUCCINLYA-RXN:Argininosuccinate lyase (ARGSUCCINLYA_RXN_p), EC 4.3.2.1
   L-ARGININO-SUCCINATE -> L-Arginine + Fumarate  (plastid)

asparaginebiosynthesisII
1. ASNSYNA-RXN:Aspartate--ammonia ligase (ASNSYNA_RXN_c), EC 6.3.1.1
   ATP + NH3 + L-ASPARTATE -> L-Asparagine + H+ + AMP + PPi  (cytoplasm)

L-asparagine biosynthesis II
1. ASNSYNA-RXN:Aspartate--ammonia ligase (ASNSYNA_RXN_c), EC 6.3.1.1
   ATP + NH3 + L-ASPARTATE -> L-Asparagine + H+ + AMP + PPi  (cytoplasm)

asparaginedegradationI
1. ASPARAGHYD-RXN:Asparaginase (ASPARAGHYD_RXN_c), EC 3.5.1.1
   H2O + L-Asparagine -> L-ASPARTATE + NH3  (cytoplasm)

L-asparagine degradation I
1. ASPARAGHYD-RXN:Asparaginase (ASPARAGHYD_RXN_c), EC 3.5.1.1
   H2O + L-Asparagine -> L-ASPARTATE + NH3  (cytoplasm)

lysinebiosynthesisVI, homoserinebiosynthesis
1. ASPARTATEKIN-RXN:Aspartate kinase (ASPARTATEKIN_RXN_p), EC 2.7.2.4
   ATP + L-ASPARTATE -> L-BETA-ASPARTYL-P + ADP  (plastid)
2. ASPARTATE-SEMIALDEHYDE-DEHYDROGENASE-RXN:Aspartate-semialdehyde dehydrogenase (ASPARTATE_SEMIALDEHYDE_DEHYDROGENASE_RXN_p), EC 1.2.1.11
   L-BETA-ASPARTYL-P + H+ + NADPH -> L-ASPARTATE-SEMIALDEHYDE + Pi + NADP  (plastid)

acetyl-CoAbiosynthesis(fromcitrate)
1. ATP-CITRATE-PRO-S--LYASE-RXN:ATP-citrate (pro-S-)-lyase (ATP_CITRATE_PRO_S_LYASE_RXN_c), EC 2.3.3.8
   ATP + Citrate + CO-A -> Pi + ACETYL-COA + OXALACETIC_ACID + ADP  (cytoplasm)

acetyl-CoA biosynthesis from citrate
1. ATP-CITRATE-PRO-S--LYASE-RXN:ATP-citrate (pro-S-)-lyase (ATP_CITRATE_PRO_S_LYASE_RXN_c), EC 2.3.3.8
   ATP + Citrate + CO-A -> Pi + ACETYL-COA + OXALACETIC_ACID + ADP  (cytoplasm)

phytol degradation
1. HYPO Alpha-Beta-Oxidation (A_B_oxidation_x)
   phytenate + 8 H2O + 7 CO-A + 2-KETOGLUTARATE + 8 OXYGEN-MOLECULE + 7 NAD + 2 ATP + NADPH -> 2 CARBON-DIOXIDE + 3 ACETYL-COA + 2 PPi + 7 HYDROGEN-PEROXIDE + ISOBUTYRYL-COA + 7 NADH + 7 H+ + 3 PROPIONYL-COA + NADP + 2 AMP + Succinate  (peroxisome)
2. HYPO Phytol -greater_than Phytenate (Phytol_degradation_p)
   H2O + Phytol + 2 NAD -> phytenate + 3 H+ + 2 NADH  (plastid)

isoleucinebiosynthesisI(fromthreonine), isoleucinebiosynthesisIV, isoleucinedegradationI, isoleucinedegradationII
1. BRANCHED-CHAINAMINOTRANSFERILEU-RXN:Branched-chain amino acid aminotransferase (BRANCHED_CHAINAMINOTRANSFERILEU_RXN_m), EC 2.6.1.42
   2-KETOGLUTARATE + L-Isoleucine <-> L-Glutamate + 2-KETO-3-METHYL-VALERATE  (mitochondrion)
2. BRANCHED-CHAINAMINOTRANSFERILEU-RXN:Branched-chain amino acid aminotransferase (BRANCHED_CHAINAMINOTRANSFERILEU_RXN_p), EC 2.6.1.42
   L-Isoleucine + 2-KETOGLUTARATE <-> L-Glutamate + 2-KETO-3-METHYL-VALERATE  (plastid)

L-isoleucine degradation II
1. BRANCHED-CHAINAMINOTRANSFERILEU-RXN:Branched-chain amino acid aminotransferase (BRANCHED_CHAINAMINOTRANSFERILEU_RXN_m), EC 2.6.1.42
   2-KETOGLUTARATE + L-Isoleucine <-> L-Glutamate + 2-KETO-3-METHYL-VALERATE  (mitochondrion)
2. BRANCHED-CHAINAMINOTRANSFERILEU-RXN:Branched-chain amino acid aminotransferase (BRANCHED_CHAINAMINOTRANSFERILEU_RXN_p), EC 2.6.1.42
   L-Isoleucine + 2-KETOGLUTARATE <-> L-Glutamate + 2-KETO-3-METHYL-VALERATE  (plastid)

leucinedegradationI, leucinebiosynthesis, leucinedegradationIII
1. BRANCHED-CHAINAMINOTRANSFERLEU-RXN:Branched-chain amino acid aminotransferase (BRANCHED_CHAINAMINOTRANSFERLEU_RXN_m), EC 2.6.1.42
   2-KETOGLUTARATE + L-Leucine <-> L-Glutamate + 2K-4CH3-PENTANOATE  (mitochondrion)
2. BRANCHED-CHAINAMINOTRANSFERLEU-RXN:Branched-chain amino acid aminotransferase (BRANCHED_CHAINAMINOTRANSFERLEU_RXN_p), EC 2.6.1.42
   L-Leucine + 2-KETOGLUTARATE <-> L-Glutamate + 2K-4CH3-PENTANOATE  (plastid)

L-leucine degradation III
1. BRANCHED-CHAINAMINOTRANSFERLEU-RXN:Branched-chain amino acid aminotransferase (BRANCHED_CHAINAMINOTRANSFERLEU_RXN_m), EC 2.6.1.42
   2-KETOGLUTARATE + L-Leucine <-> L-Glutamate + 2K-4CH3-PENTANOATE  (mitochondrion)
2. BRANCHED-CHAINAMINOTRANSFERLEU-RXN:Branched-chain amino acid aminotransferase (BRANCHED_CHAINAMINOTRANSFERLEU_RXN_p), EC 2.6.1.42
   L-Leucine + 2-KETOGLUTARATE <-> L-Glutamate + 2K-4CH3-PENTANOATE  (plastid)

valinedegradationI, valinedegradationII, valinebiosynthesis
1. BRANCHED-CHAINAMINOTRANSFERVAL-RXN:Branched-chain amino acid aminotransferase (BRANCHED_CHAINAMINOTRANSFERVAL_RXN_m), EC 2.6.1.42
   L-Valine + 2-KETOGLUTARATE <-> 2-KETO-ISOVALERATE + L-Glutamate  (mitochondrion)
2. BRANCHED-CHAINAMINOTRANSFERVAL-RXN:Branched-chain amino acid aminotransferase (BRANCHED_CHAINAMINOTRANSFERVAL_RXN_p), EC 2.6.1.42
   L-Valine + 2-KETOGLUTARATE <-> 2-KETO-ISOVALERATE + L-Glutamate  (plastid)

L-valine degradation II
1. BRANCHED-CHAINAMINOTRANSFERVAL-RXN:Branched-chain amino acid aminotransferase (BRANCHED_CHAINAMINOTRANSFERVAL_RXN_m), EC 2.6.1.42
   L-Valine + 2-KETOGLUTARATE <-> 2-KETO-ISOVALERATE + L-Glutamate  (mitochondrion)
2. BRANCHED-CHAINAMINOTRANSFERVAL-RXN:Branched-chain amino acid aminotransferase (BRANCHED_CHAINAMINOTRANSFERVAL_RXN_p), EC 2.6.1.42
   L-Valine + 2-KETOGLUTARATE <-> 2-KETO-ISOVALERATE + L-Glutamate  (plastid)

citrullinedegradation
1. CARBAMATE-KINASE-RXN:Carbamate kinase (CARBAMATE_KINASE_RXN_p), EC 2.7.2.2
   NH3 + ATP + CARBON-DIOXIDE <-> 2 H+ + CARBAMOYL-P + ADP  (plastid)

L-citrulline degradation
1. CARBAMATE-KINASE-RXN:Carbamate kinase (CARBAMATE_KINASE_RXN_p), EC 2.7.2.2
   NH3 + ATP + CARBON-DIOXIDE <-> 2 H+ + CARBAMOYL-P + ADP  (plastid)
2. ORNCARBAMTRANSFER-RXN:Ornithine carbamoyltransferase (ORNCARBAMTRANSFER_RXN_p), EC 2.1.3.3
   L-ORNITHINE + CARBAMOYL-P <-> H+ + Pi + L-CITRULLINE  (plastid)

phenylalaninebiosynthesisII
1. CARBOXYCYCLOHEXADIENYL-DEHYDRATASE-RXN:Carboxycyclohexadienyl dehydratase (CARBOXYCYCLOHEXADIENYL_DEHYDRATASE_RXN_p), EC 4.2.1.91
   L-arogenate + H+ -> L-Phenylalanine + H2O + CARBON-DIOXIDE  (plastid)

pyrimidineribonucleotidesinterconversion, salvagepathwaysofpyrimidineribonucleotides
1. CDPKIN-RXN:NIL (CDPKIN_RXN_m), EC 2.7.4.6
   ATP + CDP -> CTP + ADP  (mitochondrion)
2. CDPKIN-RXN:NIL (CDPKIN_RXN_p), EC 2.7.4.6
   ADP + CTP <-> CDP + ATP  (plastid)

cellulose biosynthesis
1. CELLULOSE-SYNTHASE-GDP-FORMING-RXN:Cellulose synthase (GDP-forming) (CELLULOSE_SYNTHASE_GDP_FORMING_RXN_c), EC 2.4.1.29
   GDP-D-GLUCOSE -> CELLULOSE + GDP + H+  (cytoplasm)
2. CELLULOSE-SYNTHASE-UDP-FORMING-RXN:Cellulose synthase (UDP-forming) (CELLULOSE_SYNTHASE_UDP_FORMING_RXN_c), EC 2.4.1.12
   UDP_GLUCOSE -> UDP + CELLULOSE + H+  (cytoplasm)

cellulosebiosynthesis
1. CELLULOSE-SYNTHASE-UDP-FORMING-RXN:Cellulose synthase (UDP-forming) (CELLULOSE_SYNTHASE_UDP_FORMING_RXN_c), EC 2.4.1.12
   UDP_GLUCOSE -> UDP + CELLULOSE + H+  (cytoplasm)

phenylalaninebiosynthesisI, phenylalaninebiosynthesisII, tyrosinebiosynthesisI, tyrosinebiosynthesisII, tyrosinebiosynthesisIII
1. CHORISMATEMUT-RXN:Chorismate mutase (CHORISMATEMUT_RXN_p), EC 5.4.99.5
   Chorismate -> Prephenate  (plastid)

L-phenylalanine biosynthesis I
1. CHORISMATEMUT-RXN:Chorismate mutase (CHORISMATEMUT_RXN_p), EC 5.4.99.5
   Chorismate -> Prephenate  (plastid)

L-tyrosine biosynthesis III
1. CHORISMATEMUT-RXN:Chorismate mutase (CHORISMATEMUT_RXN_p), EC 5.4.99.5
   Chorismate -> Prephenate  (plastid)
2. PREPHENATE-TRANSAMINE-RXN:glutamate-prephenate aminotransferase (PREPHENATE_TRANSAMINE_RXN_p), EC 2.6.1.79
   Prephenate + L-Glutamate -> 2-KETOGLUTARATE + L-arogenate  (plastid)

UTP and CTP dephosphorylation II
1. CTPSYN-RXN:CTP synthetase (CTPSYN_RXN_p), EC 6.3.4.2
   UTP + H2O + L-Glutamine + ATP -> L-Glutamate + ADP + 2 H+ + CTP + Pi  (plastid)

methioninebiosynthesisII
1. CYSPH-RXN:NIL (CYSPH_RXN_p), EC 2.5.1.-
   L-Cysteine + O-PHOSPHO-L-HOMOSERINE -> L-CYSTATHIONINE + Pi  (plastid)

methioninebiosynthesisI, methioninebiosynthesisII, homocysteineandcysteineinterconversion
1. CYSTATHIONINE-BETA-LYASE-RXN:Cystathionine β-lyase (CYSTATHIONINE_BETA_LYASE_RXN_p), EC 4.4.1.8
   L-CYSTATHIONINE + H2O -> NH3 + HOMO-CYS + Pyruvate  (plastid)

homocysteine and cysteine interconversion
1. CYSTATHIONINE-BETA-LYASE-RXN:Cystathionine β-lyase (CYSTATHIONINE_BETA_LYASE_RXN_p), EC 4.4.1.8
   L-CYSTATHIONINE + H2O -> NH3 + HOMO-CYS + Pyruvate  (plastid)
2. RXN-15130:Cystathionine γ-lyase (RXN_15130_p), EC 4.4.1.1
   L-CYSTATHIONINE + H2O -> NH3 + L-Cysteine + 2-OXOBUTANOATE  (plastid)

L-cysteine degradation III
1. CYSTEINE-AMINOTRANSFERASE-RXN (CYSTEINE_AMINOTRANSFERASE_RXN_m)
   L-Cysteine + 2-KETOGLUTARATE <-> L-Glutamate + 3-MERCAPTO-PYRUVATE  (mitochondrion)
2. MercaptoPyruvateSulfurtransferase_m
   3-MERCAPTO-PYRUVATE + GSH -> Pyruvate + S-sulfanylglutathione  (mitochondrion)

guanosine deoxyribonucleotides de novo biosynthesis I
1. GDPREDUCT-RXN:NIL (GDPREDUCT_RXN_p), EC 1.17.4.1
   GDP + Reduced thioredoxin -> Oxidized thioredoxin + dGDP + H2O  (plastid)
2. DGDPKIN-RXN:NIL (DGDPKIN_RXN_p), EC 2.7.4.6
   dGDP + ATP -> ADP + dGTP  (plastid)

Triacylglycerolbiosynthesis
1. DIACYLGLYCEROL-O-ACYLTRANSFERASE-RXN:diacylglycerol acyltransferase (DIACYLGLYCEROL_O_ACYLTRANSFERASE_RXN_r), EC 2.3.1.20
   Acyl_CoA [plastid] + 1,2-Diacyl-sn-glycerol [endoplasmic reticulum] -> CO-A [plastid] + Triacylglycerols [endoplasmic reticulum]

formylTHFbiosynthesisI, tetrahydrofolatebiosynthesisII, formylTHFbiosynthesisII, tetrahydrofolatebiosynthesisI
1. DIHYDROFOLATEREDUCT-RXN:Dihydrofolate reductase (DIHYDROFOLATEREDUCT_RXN_m), EC 1.5.1.3
   H+ + Dihydrofolate + NADPH -> Tetrahydrofolate + NADP  (mitochondrion)

tetrahydrofolate biosynthesis II
1. DIHYDROFOLATEREDUCT-RXN:Dihydrofolate reductase (DIHYDROFOLATEREDUCT_RXN_m), EC 1.5.1.3
   H+ + Dihydrofolate + NADPH -> Tetrahydrofolate + NADP  (mitochondrion)

D-serine degradation
1. DSERDEAM-RXN:D-serine ammonia-lyase (DSERDEAM_RXN_c), EC 4.3.1.18
   L-Serine -> Pyruvate + NH3  (cytoplasm)

phosphatidylethanolaminebiosynthesisII
1. ETHANOLAMINEPHOSPHOTRANSFERASE-RXN:Ethanolaminephosphotransferase (ETHANOLAMINEPHOSPHOTRANSFERASE_RXN_r), EC 2.7.8.1
   1,2-Diacyl-sn-glycerol [endoplasmic reticulum] + CDP-ETHANOLAMINE [mitochondrion] -> H+ [cytoplasm] + CMP [mitochondrion] + L-1-PHOSPHATIDYL-ETHANOLAMINE [endoplasmic reticulum]

phosphatidylethanolaminebiosynthesisII, cholinebiosynthesisI
1. ETHANOLAMINE-KINASE-RXN:Ethanolamine kinase (ETHANOLAMINE_KINASE_RXN_c), EC 2.7.1.82
   ATP + ETHANOL-AMINE -> H+ + PHOSPHORYL-ETHANOLAMINE + ADP  (cytoplasm)

glycolysisI, gluconeogenesis, formaldehydeassimilationIII(dihydroxyacetonecycle), Calvin-Benson-Basshamcycle
1. F16BDEPHOS-RXN:Fructose-bisphosphatase (F16BDEPHOS_RXN_c), EC 3.1.3.11
   FRUCTOSE-16-DIPHOSPHATE + H2O -> FRUCTOSE-6P + Pi  (cytoplasm)
2. F16BDEPHOS-RXN:Fructose-bisphosphatase (F16BDEPHOS_RXN_p), EC 3.1.3.11
   FRUCTOSE-16-DIPHOSPHATE + H2O -> Pi + FRUCTOSE-6P  (plastid)

nitratereductionII(assimilatory), nitratereductionVI(assimilatory)
1. FERREDOXIN--NITRITE-REDUCTASE-RXN:Ferredoxin--nitrite reductase (FERREDOXIN_NITRITE_REDUCTASE_RXN_p), EC 1.7.7.1
   6 Reduced_ferredoxins + 8 H+ + Nitrite -> NH3 + 2 H2O + 6 Oxidized_ferredoxins  (plastid)

Fe(III)-reductionandFe(II)transport
1. FERRIC-CHELATE-REDUCTASE-RXN:Ferric-chelate reductase (FERRIC_CHELATE_REDUCTASE_RXN_c), EC 1.16.1.7
   2 FeIII + NADH -> H+ + NAD + 2 FeII  (cytoplasm)

iron reduction and absorption
1. FERRIC-CHELATE-REDUCTASE-RXN:Ferric-chelate reductase (FERRIC_CHELATE_REDUCTASE_RXN_c), EC 1.16.1.7
   2 FeIII + NADH -> H+ + NAD + 2 FeII  (cytoplasm)

formylTHFbiosynthesisI, formylTHFbiosynthesisII, folatetransformations, purinedegradationIII(anaerobic), purinedegradationII(anaerobic), folatepolyglutamylationI, formaldehydeoxidationV(tetrahydrofolatepathway)
1. FORMATETHFLIG-RXN:Formate--tetrahydrofolate ligase (FORMATETHFLIG_RXN_p), EC 6.3.4.3
   Formate [plastid] + Tetrahydrofolate [plastid] + ATP [plastid] -> Pi [cytoplasm] + ADP [plastid] + 10-FORMYL-THF [plastid]

formylTHFbiosynthesisI, folatetransformations
1. FORMYLTHFDEFORMYL-RXN:Formyltetrahydrofolate deformylase (FORMYLTHFDEFORMYL_RXN_p), EC 3.5.1.10
   H2O + 10-FORMYL-THF -> H+ + Formate + Tetrahydrofolate  (plastid)

sucrosedegradationIII, sucrosedegradationI
1. FRUCTOKINASE-RXN:Fructokinase (FRUCTOKINASE_RXN_c), EC 2.7.1.4
   ATP + FRU -> H+ + FRUCTOSE-6P + ADP  (cytoplasm)

superpathwayofglyoxylatecycle, TCAcyclevariationIII(eukaryotic), TCAcyclevariationIV
1. FUMHYDR-RXN:Fumarate hydratase (FUMHYDR_RXN_c), EC 4.2.1.2
   H2O + Fumarate <-> L-Malate  (cytoplasm)
2. FUMHYDR-RXN:Fumarate hydratase (FUMHYDR_RXN_m), EC 4.2.1.2
   Fumarate + H2O <-> L-Malate  (mitochondrion)

cyclic electron flow
1. Ferredoxin_Plastoquinone_Reductase_p
   2 H+ + 2 Reduced_ferredoxins + PLASTOQUINONE -> PLASTOQUINOL_1 + 2 Oxidized_ferredoxins  (plastid)
2. NADPH_Dehydrogenase_p
   PLASTOQUINONE [plastid] + 6 H+ [plastid] + 2 Reduced_ferredoxins [plastid] -> PLASTOQUINOL_1 [plastid] + 4 H+ [thylakoid] + 2 Oxidized_ferredoxins [plastid]

glutamatedegradationIV, 4-aminobutyratedegradationI
1. GABATRANSAM-RXN:4-aminobutyrate aminotransferase (GABATRANSAM_RXN_m), EC 2.6.1.19
   4-AMINO-BUTYRATE + 2-KETOGLUTARATE -> SUCC-S-ALD + L-Glutamate  (mitochondrion)
2. SUCCINATE-SEMIALDEHYDE-DEHYDROGENASE-RXN:Succinate-semialdehyde dehydrogenase (SUCCINATE_SEMIALDEHYDE_DEHYDROGENASE_RXN_m), EC 1.2.1.24
   H2O + SUCC-S-ALD + NAD -> 2 H+ + NADH + Succinate  (mitochondrion)

4-aminobutanoate degradation I
1. GABATRANSAM-RXN:4-aminobutyrate aminotransferase (GABATRANSAM_RXN_m), EC 2.6.1.19
   4-AMINO-BUTYRATE + 2-KETOGLUTARATE -> SUCC-S-ALD + L-Glutamate  (mitochondrion)
2. SUCCINATE-SEMIALDEHYDE-DEHYDROGENASE-RXN:Succinate-semialdehyde dehydrogenase (SUCCINATE_SEMIALDEHYDE_DEHYDROGENASE_RXN_m), EC 1.2.1.24
   H2O + SUCC-S-ALD + NAD -> 2 H+ + NADH + Succinate  (mitochondrion)

glycolysisI, gluconeogenesis, glycolysisIV(plantcytosol), formaldehydeassimilationIII(dihydroxyacetonecycle)
1. GAPOXNPHOSPHN-RXN:Glyceraldehyde 3-phosphate dehydrogenase (phosphorylating) (GAPOXNPHOSPHN_RXN_c), EC 1.2.1.12
   Glyceraldehyde3-phosphate + Pi + NAD <-> H+ + NADH + 1,3-Bisphospho-D-glycerate  (cytoplasm)
2. GAPOXNPHOSPHN-RXN:Glyceraldehyde 3-phosphate dehydrogenase (phosphorylating) (GAPOXNPHOSPHN_RXN_p), EC 1.2.1.12
   Glyceraldehyde3-phosphate + Pi + NAD <-> H+ + NADH + 1,3-Bisphospho-D-glycerate  (plastid)

5-aminoimidazoleribonucleotidebiosynthesisII, tetrahydrofolatebiosynthesisI
1. GART-RXN:Phosphoribosylglycinamide formyltransferase (GART_RXN_p), EC 2.1.2.2
   5-PHOSPHO-RIBOSYL-GLYCINEAMIDE + 10-FORMYL-THF -> Tetrahydrofolate + 5-P-RIBOSYL-N-FORMYLGLYCINEAMIDE + H+  (plastid)

formylTHFbiosynthesisI, formylTHFbiosynthesisII, folatetransformations, photorespiration
1. GCVMULTI-RXN:NIL (GCVMULTI_RXN_m)
   Tetrahydrofolate + Glycine + NAD -> CARBON-DIOXIDE + NH3 + METHYLENE-THF + NADH  (mitochondrion)

starchbiosynthesis, glycogenbiosynthesisI(fromADP-D-Glucose)
1. GLUC1PADENYLTRANS-RXN:Glucose-1-phosphate adenylyltransferase (GLUC1PADENYLTRANS_RXN_p), EC 2.7.7.27
   ATP + GLC-1-P + H+ -> ADP-D-GLUCOSE + PPi  (plastid)
2. GLYCOGENSYN-RXN:Starch (bacterial glycogen) synthase (GLYCOGENSYN_RXN_p), EC 2.4.1.21
   ADP-D-GLUCOSE -> STARCH + ADP + H+  (plastid)

glycogen biosynthesis I (from ADP-D-Glucose)
1. GLUC1PADENYLTRANS-RXN:Glucose-1-phosphate adenylyltransferase (GLUC1PADENYLTRANS_RXN_p), EC 2.7.7.27
   ATP + GLC-1-P + H+ -> ADP-D-GLUCOSE + PPi  (plastid)
2. GLYCOGENSYN-RXN:Starch (bacterial glycogen) synthase (GLYCOGENSYN_RXN_p), EC 2.4.1.21
   ADP-D-GLUCOSE -> STARCH + ADP + H+  (plastid)

sucrosebiosynthesis, colanicacidbuildingblocksbiosynthesis, galactosedegradationII, UDP-galactosebiosynthesis(salvagepathwayfromgalactoseusingUDP-glucose), glycogenbiosynthesisII(fromUDP-D-Glucose), sucrosedegradationIII
1. GLUC1PURIDYLTRANS-RXN:UTP--glucose-1-phosphate uridylyltransferase (GLUC1PURIDYLTRANS_RXN_c), EC 2.7.7.9
   UTP + H+ + GLC-1-P <-> PPi + UDP_GLUCOSE  (cytoplasm)

sucrose degradation II (sucrose synthase)
1. GLUC1PURIDYLTRANS-RXN:UTP--glucose-1-phosphate uridylyltransferase (GLUC1PURIDYLTRANS_RXN_c), EC 2.7.7.9
   UTP + H+ + GLC-1-P <-> PPi + UDP_GLUCOSE  (cytoplasm)
2. SUCROSE-SYNTHASE-RXN:Sucrose synthase (SUCROSE_SYNTHASE_RXN_c), EC 2.4.1.13
   Sucrose + UDP + H+ -> UDP_GLUCOSE + FRU  (cytoplasm)

glycogen biosynthesis II (from UDP-D-Glucose)
1. GLUC1PURIDYLTRANS-RXN:UTP--glucose-1-phosphate uridylyltransferase (GLUC1PURIDYLTRANS_RXN_c), EC 2.7.7.9
   UTP + H+ + GLC-1-P <-> PPi + UDP_GLUCOSE  (cytoplasm)

D-galactose degradation I (Leloir pathway)
1. GLUC1PURIDYLTRANS-RXN:UTP--glucose-1-phosphate uridylyltransferase (GLUC1PURIDYLTRANS_RXN_c), EC 2.7.7.9
   UTP + H+ + GLC-1-P <-> PPi + UDP_GLUCOSE  (cytoplasm)
2. UDPGLUCEPIM-RXN:UDP-glucose 4-epimerase (UDPGLUCEPIM_RXN_c), EC 5.1.3.2
   UDP_GLUCOSE <-> UDP-D-Galactose  (cytoplasm)

glycogendegradationI, trehalosedegradationII(trehalase), glycolysisIII, GDP-glucosebiosynthesis, trehalosedegradationV, glucoseandglucose-1-phosphatedegradation
1. GLUCOKIN-RXN:Glucokinase (GLUCOKIN_RXN_c), EC 2.7.1.2
   ATP + beta-D-Glucose -> H+ + ADP + GLC-6-P  (cytoplasm)
2. GLUCOKIN-RXN:Glucokinase (GLUCOKIN_RXN_p), EC 2.7.1.2
   ATP + beta-D-Glucose -> H+ + ADP + GLC-6-P  (plastid)

glycolysis III (from glucose)
1. GLUCOKIN-RXN:Glucokinase (GLUCOKIN_RXN_c), EC 2.7.1.2
   ATP + beta-D-Glucose -> H+ + ADP + GLC-6-P  (cytoplasm)
2. GLUCOKIN-RXN:Glucokinase (GLUCOKIN_RXN_p), EC 2.7.1.2
   ATP + beta-D-Glucose -> H+ + ADP + GLC-6-P  (plastid)

trehalose degradation V
1. GLUCOKIN-RXN:Glucokinase (GLUCOKIN_RXN_c), EC 2.7.1.2
   ATP + beta-D-Glucose -> H+ + ADP + GLC-6-P  (cytoplasm)
2. GLUCOKIN-RXN:Glucokinase (GLUCOKIN_RXN_p), EC 2.7.1.2
   ATP + beta-D-Glucose -> H+ + ADP + GLC-6-P  (plastid)

trehalose degradation II (cytosolic)
1. GLUCOKIN-RXN:Glucokinase (GLUCOKIN_RXN_c), EC 2.7.1.2
   ATP + beta-D-Glucose -> H+ + ADP + GLC-6-P  (cytoplasm)
2. GLUCOKIN-RXN:Glucokinase (GLUCOKIN_RXN_p), EC 2.7.1.2
   ATP + beta-D-Glucose -> H+ + ADP + GLC-6-P  (plastid)

tetrapyrrolebiosynthesisI, tRNAchargingpathway
1. GLURS-RXN:Glutamate--tRNA ligase (GLURS_RXN_c), EC 6.1.1.17
   H+ + ATP + L-Glutamate + GLT_tRNAs -> Charged GLT tRNAs + PPi + AMP  (cytoplasm)

tetrapyrrole biosynthesis I (from glutamate)
1. GLURS-RXN:Glutamate--tRNA ligase (GLURS_RXN_c), EC 6.1.1.17
   H+ + ATP + L-Glutamate + GLT_tRNAs -> Charged GLT tRNAs + PPi + AMP  (cytoplasm)

alaninedegradationII(toD-lactate)
1. GLUTAMATE-DEHYDROGENASE-RXN:Glutamate dehydrogenase (GLUTAMATE_DEHYDROGENASE_RXN_m), EC 1.4.1.2
   L-Glutamate + NAD + H2O -> H+ + 2-KETOGLUTARATE + NH3 + NADH  (mitochondrion)

argininebiosynthesisII(acetylcycle)
1. GLUTAMATE-N-ACETYLTRANSFERASE-RXN:Glutamate N-acetyltransferase (GLUTAMATE_N_ACETYLTRANSFERASE_RXN_p), EC 2.3.1.35
   L-Glutamate + N-ALPHA-ACETYLORNITHINE -> ACETYL-GLU + L-ORNITHINE  (plastid)

glutamatebiosynthesisV, ammoniaassimilationcycleII
1. GLUTAMATE-SYNTHASE-FERREDOXIN-RXN:Glutamate synthase (ferredoxin) (GLUTAMATE_SYNTHASE_FERREDOXIN_RXN_p), EC 1.4.7.1
   2-KETOGLUTARATE + 2 H+ + L-Glutamine + 2 Reduced_ferredoxins -> 2 Oxidized_ferredoxins + 2 L-Glutamate  (plastid)

L-glutamate biosynthesis V
1. GLUTAMATE-SYNTHASE-FERREDOXIN-RXN:Glutamate synthase (ferredoxin) (GLUTAMATE_SYNTHASE_FERREDOXIN_RXN_p), EC 1.4.7.1
   2-KETOGLUTARATE + 2 H+ + L-Glutamine + 2 Reduced_ferredoxins -> 2 Oxidized_ferredoxins + 2 L-Glutamate  (plastid)